One subsystem of 267671.5.cop (O2U/Lepto-Gluc-Metab), a genome-scale metabolic model of an organism or community that the file does not name: 7 reactions and 21 genes.
The model file names no subsystems; reactions are grouped by the subsystem or pathway that their identifiers have in BiGG, VMH, KEGG or MetaCyc, so a group may be only a fragment of its pathway.
Identifiers like mee:DA075_27050 are KEGG genes, often of other species, which seem to stand in for this genome's matching genes.

1. ATP:selenate adenylyltransferase, EC 2.7.7.4
   Selenate + ATP ⇌ Adenylylselenate + PPi  (cytosol)
   Genes: mee:DA075_27050 or nmv:NITMOv2_0338 or tmo:TMO_0687 or lil:LA_4219 or azc:AZC_0928 or cpeg:CPELA_01210 or mym:A176_004709 or gao:A2G06_08380 or malg:MALG_02854 or mtea:DK419_27425 or trb:HB776_07385 or lil:LA_4220

2. Hydrogen selenide:NADP+ oxidoreductase, EC 1.8.1.-, 1.8.1.9
   Selenite + 3 NADPH + 4 H+ ⇌ Selenide + 3 H2O + 3 NADP  (cytosol)
   Genes: bgf:BC1003_5327 or ssan:NX02_08950 or lic:LIC_11470 or mjl:Mjls_5689 or sali:L593_11230

3. Selenide,Water Dikinase, EC 2.7.9.3
   H2O + ATP + Selenide ⇌ Selenophosphate + Phosphate + AMP + H+  (cytosol)
   Genes: mbs:MRBBS_2005

4. methaneselenol:NADP+ oxidoreductase, EC 1.8.1.9
   Methylselenic acid + 2 NADPH + 3 H+ ⇌ 2 H2O + 2 NADP + Methaneselenol  (cytosol)
   Genes: bgf:BC1003_5327 or ssan:NX02_08950 or lic:LIC_11470 or mjl:Mjls_5689 or sali:L593_11230

5. Selenomethionine methanethiol-lyase (deaminating), EC 4.4.1.1, 4.4.1.11
   Selenomethionine + H2O ⇌ Methaneselenol + NH3 + 2-Oxobutyrate  (cytosol)
   Genes: cbi:CLJ_B0032

6. 5-methyltetrahydropteroyltri-L-glutamate:L-selenohomocysteine Se-methyltransferase, EC 2.1.1.13, 2.1.1.14
   5-Methyltetrahydropteroyltri-L-glutamate + Selenohomocysteine ⇌ Tetrahydropteroyltri-L-glutamate + Selenomethionine  (cytosol)
   Genes: lil:LB_108

7. O-phosphorylhomoserine phosphate-lyase (adding selenocysteine), EC 2.5.1.48
   O-Phosphorylhomoserine + Selenocysteine ⇌ Selenocystathionine + Phosphate  (cytosol)
   Genes: lic:LIC_10101

Genes: mee:DA075_27050, nmv:NITMOv2_0338, tmo:TMO_0687, lil:LA_4219, azc:AZC_0928, cpeg:CPELA_01210, mym:A176_004709, gao:A2G06_08380, malg:MALG_02854, mtea:DK419_27425, trb:HB776_07385, lil:LA_4220, cbi:CLJ_B0032, bgf:BC1003_5327, ssan:NX02_08950, lic:LIC_11470, mjl:Mjls_5689, sali:L593_11230, lil:LB_108, lic:LIC_10101, mbs:MRBBS_2005

Subsystem: Selenocompound metabolism